Organism: Bos taurus
Category: Metabolic

Description:
A triglyceride (TG, triacylglycerol, TAG, or triacylglyceride) is an ester derived from glycerol and three fatty acids. Triglycerides are the main constituents of body fat in humans and other animals, as well as vegetable fat. They are also present in the blood to enable the bidirectional transference of adipose fat and blood glucose from the liver, and are a major component of human skin oils (Wikipedia). De novo biosynthesis of triglycerides is also known as the phosphatidic acid pathway, and it is mainly associated with the liver and adipose tissue. All membrane-localized enzymes are coloured dark green in the image. First, dihydroxyacetone phosphate (or glycerone phosphate) from glycolysis is used by the cytosolic enzyme glycerol-3-phosphate dehydrogenase [NAD(+)] to synthesize sn-glycerol 3-phosphate. Second, the mitochondrial outer membrane enzyme glycerol-3-phosphate acyltransferase esterifies an acyl-group to the sn-1 position of sn-glycerol 3-phosphate to form 1-acyl-sn-glycerol 3-phosphate (lysophosphatidic acid or LPA). The next three steps are localized to the endoplasmic reticulum membrane. The enzyme 1-acyl-sn-glycerol-3-phosphate acyltransferase converts LPA into phosphatidic acid (1,2-diacyl-sn-glycerol 3-phosphate) by esterifying an acyl-group to the sn-2 position of the glycerol backbone. Next, magnesium-dependent phosphatidate phosphatase catalyzes the conversion of phosphatidic acid into diacylglycerol. Last, the enzyme diacylglycerol O-acyltransferase synthesizes triacylglycerol from diacylglycerol and a fatty acyl-CoA.

Reactions:
1. NADH + Dihydroxyacetone phosphate + Hydrogen Ion => NAD + Glycerol 3-phosphate; catalysed by Glycerol-3-phosphate dehydrogenase [NAD(+)], cytoplasmic (GPD1)
2. Myristoleoyl-CoA + Glycerol 3-phosphate => Coenzyme A + LPA(14:1(9Z)/0:0); catalysed by Dihydroxyacetone phosphate acyltransferase (GNPAT)
3. Transport: LPA(14:1(9Z)/0:0) [Mitochondrial Outer Membrane] => LPA(14:1(9Z)/0:0) [Endoplasmic Reticulum Membrane]
4. LPA(14:1(9Z)/0:0) + Adrenoyl-CoA => Coenzyme A + PA(14:1(9Z)/22:4(7Z,10Z,13Z,16Z)); catalysed by 1-acyl-sn-glycerol-3-phosphate acyltransferase alpha (AGPAT1)
5. Water + PA(14:1(9Z)/22:4(7Z,10Z,13Z,16Z)) => DG(14:1(9Z)/22:4(7Z,10Z,13Z,16Z)/0:0) + Phosphate; catalysed by Lipin 1 (LPIN1)
6. DG(14:1(9Z)/22:4(7Z,10Z,13Z,16Z)/0:0) + Adrenoyl-CoA => Coenzyme A + TG(14:1(9Z)/22:4(7Z,10Z,13Z,16Z)/22:4(7Z,10Z,13Z,16Z)); catalysed by Diacylglycerol O-acyltransferase 1 (DGAT1)

Linked pathways:
Glycolysis via Dihydroxyacetone phosphate

Proteins:
Glycerol-3-phosphate dehydrogenase [NAD(+)], cytoplasmic (GPD1, Q5EA88); Dihydroxyacetone phosphate acyltransferase (GNPAT, A4IF87); Lipin 1 (LPIN1, E1BPE8); Diacylglycerol O-acyltransferase 1 (DGAT1, Q8MK44); 1-acyl-sn-glycerol-3-phosphate acyltransferase alpha (AGPAT1, Q95JH2)

Metabolites:
Adrenoyl-CoA; Coenzyme A; DG(14:1(9Z)/22:4(7Z,10Z,13Z,16Z)/0:0); Dihydroxyacetone phosphate; Glycerol 3-phosphate; Hydrogen Ion; LPA(14:1(9Z)/0:0); Myristoleoyl-CoA; NAD; NADH; PA(14:1(9Z)/22:4(7Z,10Z,13Z,16Z)); Phosphate; TG(14:1(9Z)/22:4(7Z,10Z,13Z,16Z)/22:4(7Z,10Z,13Z,16Z)); Water

Pathway: De Novo Triacylglycerol Biosynthesis TG(14:1(9Z)/22:4(7Z,10Z,13Z,16Z)/22:4(7Z,10Z,13Z,16Z)) (SMP0073472, PW074488)